Tryptophan metabolism in an organism or community that the file does not name
Subsystem of S54_minglc_871_04-11-2021 (andreas-wagner-uzh/community-assembly-2022), a genome-scale metabolic model of an organism or community that the file does not name. It holds 3 reactions.
The model file names no subsystems; reactions are grouped by the subsystem or pathway that their identifiers have in BiGG, VMH, KEGG or MetaCyc, so a group may be only a fragment of its pathway.

reaction | equation | compartment | EC | gene rule | PMID
rxn01422 | H2O + NADPH + H+ + o-Aminomuconate → NADP + NH3 + 2-Oxoadipate | cytosol | - | - | -
rxn02989 | H2O + quln ⇌ 2-Amino-3-carboxymuconate semialdehyde | cytosol | - | - | -
Formylkynurenine hydrolase | H2O + N-Formylkynurenine → L-Alanine + Formylanthranilate | cytosol | - | - | -